Transport, extracellular in Bacteroides nordii CL02T12C05
Subsystem of AGORA 1.03 Bacteroides nordii CL02T12C05, a genome-scale metabolic model of Bacteroides nordii CL02T12C05. It holds 119 reactions and 58 genes.

1. meso-2,6-Diaminoheptanedioate transport via proton symport, reversible (26DAPt2r)
   meso-2,6-Diaminoheptanedioate [extracellular space] + H+ [extracellular space] <-> meso-2,6-Diaminoheptanedioate [cytosol] + H+ [cytosol]

2. 2-Demethylmenaquinone 8 uptake via ABC transporter (2DMMQ8abc)
   2-Demethylmenaquinone 8 [extracellular space] + ATP [cytosol] + H2O [cytosol] -> 2-Demethylmenaquinone 8 [cytosol] + ADP [cytosol] + H+ [cytosol] + phosphate [cytosol]

3. 2-Oxobutanoate transport via proton symport, reversible (2OBUTt2r)
   2-Oxobutanoate [extracellular space] + H+ [extracellular space] <-> 2-Oxobutanoate [cytosol] + H+ [cytosol]

4. 4-aminobenzoic acid transport via proton symport (4ABZt2)
   4-Aminobenzoate [extracellular space] + H+ [extracellular space] -> 4-Aminobenzoate [cytosol] + H+ [cytosol]

5. Acetaldehyde Reversible Transport (ACALDt)
   acetaldehyde [extracellular space] <-> acetaldehyde [cytosol]

6. Acetate Reversible Transport via Proton Symport (ACt2r)
   acetate [extracellular space] + H+ [extracellular space] <-> acetate [cytosol] + H+ [cytosol]

7. adenine transport in via proton symport, reversible (ADEt2r)
   Adenine [extracellular space] + H+ [extracellular space] <-> Adenine [cytosol] + H+ [cytosol]

8. Adenosine Transport Cnt3 (ADNCNT3tc)
   Adenosine [extracellular space] + H+ [extracellular space] <-> Adenosine [cytosol] + H+ [cytosol]
   Genes: g.28918.CDS.1491

9. Adenosylcobalamin transport via ABC system (ADOCBLabc)
   Adenosylcobalamin [extracellular space] + ATP [cytosol] + H2O [cytosol] -> Adenosylcobalamin [cytosol] + ADP [cytosol] + H+ [cytosol] + phosphate [cytosol]
   Genes: g.28918.CDS.326 and g.28918.CDS.5 and g.28918.CDS.318

10. L-Alanine Reversible Transport via Proton Symport (ALAt2r)
   L-alanine [extracellular space] + H+ [extracellular space] <-> L-alanine [cytosol] + H+ [cytosol]

11. L-arabinose transport via proton symport (ARBt2r)
   L-arabinose [extracellular space] + H+ [extracellular space] <-> L-arabinose [cytosol] + H+ [cytosol]
   Genes: g.28918.CDS.3473 or g.28918.CDS.4192

12. L arginine transport in via proton symport (ARGt2)
   L-argininium(1+) [extracellular space] + H+ [extracellular space] -> L-argininium(1+) [cytosol] + H+ [cytosol]

13. Y+Lat2 Utilized Transport (r1667)
   L-argininium(1+) [extracellular space] + Ornithine [cytosol] <-> L-argininium(1+) [cytosol] + Ornithine [extracellular space]
   Genes: g.28918.CDS.3417

14. arsenobetaine transport in via ABC system (ARSENBabc)
   Arsenobetaine [extracellular space] + ATP [cytosol] + H2O [cytosol] -> ADP [cytosol] + Arsenobetaine [cytosol] + H+ [cytosol] + phosphate [cytosol]
   Genes: g.28918.CDS.3777 and g.28918.CDS.3887 and g.28918.CDS.3103

15. L-asparagine reversible transport via proton symport (ASNt2r)
   L-asparagine [extracellular space] + H+ [extracellular space] <-> L-asparagine [cytosol] + H+ [cytosol]

16. L-aspartate reversible transport via proton symport (ASPt2r)
   L-aspartate(1-) [extracellular space] + H+ [extracellular space] <-> L-aspartate(1-) [cytosol] + H+ [cytosol]

17. Calcium transport via proton antiport, irreversible (CAt4i)
   calcium(2+) [extracellular space] + H+ [cytosol] -> calcium(2+) [cytosol] + H+ [extracellular space]
   Genes: unknown gene

18. Cob(1)alamin transport via ABC system (CBL1abc), EC 3.6.3.33
   ATP [cytosol] + Cob(I)alamin [extracellular space] + H2O [cytosol] -> ADP [cytosol] + Cob(I)alamin [cytosol] + H+ [cytosol] + phosphate [cytosol]
   Genes: g.28918.CDS.326 and g.28918.CDS.5 and g.28918.CDS.318 and unknown gene

19. Cob(II)alamin transport via ABC system (CBL2abc)
   ATP [cytosol] + Cob(II)alamin [extracellular space] + H2O [cytosol] -> ADP [cytosol] + Cob(II)alamin [cytosol] + H+ [cytosol] + phosphate [cytosol]
   Genes: g.28918.CDS.326 and g.28918.CDS.318 and g.28918.CDS.5

20. cadmium transport out via ABC system (CD2abc1), EC 3.6.3.3, 3.6.3.46
   ATP [cytosol] + Cadmium [cytosol] + H2O [cytosol] -> ADP [cytosol] + Cadmium [extracellular space] + H+ [cytosol] + phosphate [cytosol]
   Genes: g.28918.CDS.2350 or g.28918.CDS.393

21. cadmium transport out via antiport, reversible (CD2t6r)
   Cadmium [cytosol] + H+ [extracellular space] + potassium [extracellular space] <-> Cadmium [extracellular space] + H+ [cytosol] + potassium [cytosol]
   Genes: g.28918.CDS.2393

22. potassium transport via uniport reversible (facilitated diffusion) (Kt1r)
   potassium [extracellular space] <-> potassium [cytosol]
   Genes: g.28918.CDS.1289

23. potassium proton antiporter irreversible (Kt3)
   H+ [extracellular space] + potassium [cytosol] -> H+ [cytosol] + potassium [extracellular space]
   Genes: g.28918.CDS.1390 or g.28918.CDS.1495 or (g.28918.CDS.1038 or g.28918.CDS.1546)

24. H+/K+ Gastric/Non-Gastric P-ATPase And ABC ATPase (HKt), EC 3.6.3.10, 3.6.3.12
   ATP [cytosol] + H2O [cytosol] + potassium [extracellular space] -> ADP [cytosol] + H+ [extracellular space] + potassium [cytosol] + phosphate [cytosol]
   Genes: g.28918.CDS.103 or g.28918.CDS.689 or g.28918.CDS.289

25. Zinc transport out via antiport (ZN2t4)
   H+ [extracellular space] + potassium [extracellular space] + Zinc [cytosol] <-> H+ [cytosol] + potassium [cytosol] + Zinc [extracellular space]
   Genes: g.28918.CDS.2393

26. zinc transport via ABC system (ZNabc), EC 3.6.3.5
   ATP [cytosol] + H2O [cytosol] + Zinc [extracellular space] -> ADP [cytosol] + H+ [cytosol] + phosphate [cytosol] + Zinc [cytosol]
   Genes: g.28918.CDS.219 and g.28918.CDS.1348 and g.28918.CDS.663

27. Cellobiose transport via ATP transporter (CELLBabc)
   ATP [cytosol] + cellobiose [extracellular space] + H2O [cytosol] -> ADP [cytosol] + cellobiose [cytosol] + H+ [cytosol] + phosphate [cytosol]

28. Cys-Gly Transport in via Proton Symport (CGLYt3_2_)
   L-cysteinylglycine [extracellular space] + 2 H+ [extracellular space] -> L-cysteinylglycine [cytosol] + 2 H+ [cytosol]

29. CO2 Transporter via Diffusion (CO2t)
   CO2 [extracellular space] <-> CO2 [cytosol]
   Genes: unknown gene

30. cobalt transport in/out via permease (no H+) (COBALTt5)
   Co2+ [cytosol] <-> Co2+ [extracellular space]
   Genes: g.28918.CDS.1045 or g.28918.CDS.147

31. chromate transport out via proton antiport (CRO4t3)
   chromate [cytosol] + H+ [extracellular space] <-> chromate [extracellular space] + H+ [cytosol]
   Genes: g.28918.CDS.2311 or g.28918.CDS.3593 or g.28918.CDS.2174 or g.28918.CDS.3185

32. cytosine transport inout via proton symporter (CSNt6)
   cytosine [extracellular space] + H+ [extracellular space] <-> cytosine [cytosol] + H+ [cytosol]

33. Crotono-betaine ABC transport (CTBTabc)
   ATP [cytosol] + crotonobetaine [extracellular space] + H2O [cytosol] -> ADP [cytosol] + crotonobetaine [cytosol] + H+ [cytosol] + phosphate [cytosol]
   Genes: g.28918.CDS.3887 and g.28918.CDS.3777 and g.28918.CDS.3103

34. Cytidine Transport in via Proton Symport, Reversible (CYTDt2r)
   Cytidine [extracellular space] + H+ [extracellular space] <-> Cytidine [cytosol] + H+ [cytosol]
   Genes: g.28918.CDS.1491

35. deoxyadenosine transport in via proton symport reversible (DADNt2r)
   2-deoxyadenosine [extracellular space] + H+ [extracellular space] <-> 2-deoxyadenosine [cytosol] + H+ [cytosol]
   Genes: unknown gene and g.28918.CDS.1491

36. deoxycytidine transport in via proton symport reversible (DCYTt2r)
   Deoxycytidine [extracellular space] + H+ [extracellular space] <-> Deoxycytidine [cytosol] + H+ [cytosol]
   Genes: g.28918.CDS.1491

37. deoxyguanosine transport in via proton symport (DGSNt2)
   Deoxyguanosine [extracellular space] + H+ [extracellular space] -> Deoxyguanosine [cytosol] + H+ [cytosol]
   Genes: g.28918.CDS.1491

38. deoxyinosine transport in via proton symport (DINSt2)
   Deoxyinosine [extracellular space] + H+ [extracellular space] -> Deoxyinosine [cytosol] + H+ [cytosol]
   Genes: g.28918.CDS.1491

39. deoxyuridine transport in via proton symport (DURIt2)
   Deoxyuridine [extracellular space] + H+ [extracellular space] -> Deoxyuridine [cytosol] + H+ [cytosol]
   Genes: g.28918.CDS.1491

40. D-Lactate Transport via Proton Symport (D_LACt2)
   H+ [extracellular space] + (R)-lactate [extracellular space] <-> H+ [cytosol] + (R)-lactate [cytosol]

41. iron (II) transport via ABC system (FE2abc)
   ATP [cytosol] + Fe2+ [extracellular space] + H2O [cytosol] -> ADP [cytosol] + Fe2+ [cytosol] + H+ [cytosol] + phosphate [cytosol]
   Genes: g.28918.CDS.3277

42. Fe2 NAD oxidoreductase (FE2DH)
   2 Fe2+ + H+ + NAD+ <-> 2 Fe3+ + NADH  (cytosol)
   Genes: g.28918.CDS.1444

43. iron (III) transport via ABC system (FE3abc), EC 3.6.3.30
   ATP [cytosol] + Fe3+ [extracellular space] + H2O [cytosol] -> ADP [cytosol] + Fe3+ [cytosol] + H+ [cytosol] + phosphate [cytosol]
   Genes: unknown gene

44. iron (III) dicitrate transport via ABC system (FEDCabc)
   ATP [cytosol] + 2 Citrate [extracellular space] + Fe3+ [extracellular space] + H2O [cytosol] -> ADP [cytosol] + 2 Citrate [cytosol] + Fe3+ [cytosol] + H+ [cytosol] + phosphate [cytosol]
   Genes: g.28918.CDS.1803

45. Folate transport via ECF transporter (FOLabc)
   ATP [cytosol] + Folate [extracellular space] + H2O [cytosol] -> ADP [cytosol] + Folate [cytosol] + H+ [cytosol] + phosphate [cytosol]

46. formate transport in via proton symport (FORt2r)
   Formate [extracellular space] + H+ [extracellular space] <-> Formate [cytosol] + H+ [cytosol]

47. galacturonate transport in via proton symport (GALURt2r)
   D-Galacturonate [cytosol] + H+ [cytosol] <-> D-Galacturonate [extracellular space] + H+ [extracellular space]
   Genes: g.28918.CDS.1016

48. D-Galactose Transport via Proton Symport (GALt2_2)
   D-Galactose [extracellular space] + 2 H+ [extracellular space] <-> D-Galactose [cytosol] + 2 H+ [cytosol]
   Genes: g.28918.CDS.4192 or g.28918.CDS.3473

49. gbbtn[c] ABC transport (GBBTNabc)
   ATP [cytosol] + gamma-butyrobetaine [extracellular space] + H2O [cytosol] -> ADP [cytosol] + gamma-butyrobetaine [cytosol] + H+ [cytosol] + phosphate [cytosol]
   Genes: g.28918.CDS.3887 and g.28918.CDS.3777 and g.28918.CDS.3103

50. Glycoaldehydye reversible transport (GCALDt)
   glycolaldehyde [extracellular space] <-> glycolaldehyde [cytosol]

51. glucuronate transport in via proton symport (GLCURt2r)
   D-glucuronate [extracellular space] + H+ [extracellular space] <-> D-glucuronate [cytosol] + H+ [cytosol]
   Genes: g.28918.CDS.1016

52. D-glucose transport via ABC system (GLCabc), EC 3.6.3.17
   ATP [cytosol] + D-glucose [extracellular space] + H2O [cytosol] -> ADP [cytosol] + D-glucose [cytosol] + H+ [cytosol] + phosphate [cytosol]

53. L-glutamine reversible transport via proton symport (GLNt2r)
   L-glutamine [extracellular space] + H+ [extracellular space] <-> L-glutamine [cytosol] + H+ [cytosol]

54. 4-aminobutyrate/glutamate antiport (GLUABUTt7)
   4-Aminobutanoate [cytosol] + L-glutamate(1-) [extracellular space] <-> 4-Aminobutanoate [extracellular space] + L-glutamate(1-) [cytosol]
   Genes: g.28918.CDS.770

55. Glycine betaine transport via ABC system (GLYBabc)
   ATP [cytosol] + glycine betaine [extracellular space] + H2O [cytosol] -> ADP [cytosol] + glycine betaine [cytosol] + H+ [cytosol] + phosphate [cytosol]
   Genes: (g.28918.CDS.3103 and g.28918.CDS.3887 and g.28918.CDS.3777) or g.28918.CDS.3777

56. glycolate transport via proton symport, reversible (GLYCLTt2r)
   glycolate [extracellular space] + H+ [extracellular space] <-> glycolate [cytosol] + H+ [cytosol]

57. Glycerol Transport via Channel (GLYCt)
   Glycerol [cytosol] <-> Glycerol [extracellular space]

58. Guanosine Transport in via Proton Symport Reversible (GSNt2r)
   Guanosine [extracellular space] + H+ [extracellular space] <-> Guanosine [cytosol] + H+ [cytosol]
   Genes: g.28918.CDS.1491

59. glutathione transport (GTHRDt2)
   Reduced glutathione [extracellular space] -> Reduced glutathione [cytosol]

60. Transport of Guanine (GUAt)
   Guanine [extracellular space] <-> Guanine [cytosol]

61. guanine transport in via proton symport (GUAt2)
   Guanine [extracellular space] + H+ [extracellular space] -> Guanine [cytosol] + H+ [cytosol]

62. H2O Transport via Diffusion (H2Ot)
   H2O [extracellular space] <-> H2O [cytosol]
   Genes: unknown gene

63. hydrogen transport (H2td)
   Hydrogen [cytosol] <-> Hydrogen [extracellular space]

64. Heme transport via ABC system (HEMEti), EC 3.6.3.41
   ATP [cytosol] + H2O [cytosol] + Protoheme [extracellular space] -> ADP [cytosol] + H+ [cytosol] + Protoheme [cytosol] + phosphate [cytosol]
   Genes: unknown gene

65. Mercury (Hg+2) ABC transporter (HG2abc)
   ATP [cytosol] + H2O [cytosol] + Hg2+ [cytosol] -> ADP [cytosol] + H+ [cytosol] + Hg2+ [extracellular space] + phosphate [cytosol]
   Genes: g.28918.CDS.2350 or g.28918.CDS.393

66. Indole transport via proton symport, reversible (INDOLEt2r)
   H+ [extracellular space] + Indole [extracellular space] <-> H+ [cytosol] + Indole [cytosol]

67. Inosine Transport in via Proton Symport, Reversible (INSt2)
   H+ [extracellular space] + Inosine [extracellular space] <-> H+ [cytosol] + Inosine [cytosol]
   Genes: g.28918.CDS.1491

68. Isocaproate transport via proton symport (ISOCAPRt2r)
   H+ [extracellular space] + Isocaproate [extracellular space] <-> H+ [cytosol] + Isocaproate [cytosol]

69. Isovalerate transport via proton symport (ISOVALt2r)
   H+ [extracellular space] + Isovalerate, 3-Methylbutanoate [extracellular space] <-> H+ [cytosol] + Isovalerate, 3-Methylbutanoate [cytosol]

70. L-leucine reversible transport via proton symport (LEUt2r)
   H+ [extracellular space] + L-leucine [extracellular space] <-> H+ [cytosol] + L-leucine [cytosol]

71. L-lysine transport out via proton antiport reversible (LYSt3r)
   H+ [extracellular space] + L-lysinium(1+) [cytosol] <-> H+ [cytosol] + L-lysinium(1+) [extracellular space]
   Genes: g.28918.CDS.3550

72. L-Lactate Reversible Transport via Proton Symport (L_LACt2r)
   H+ [extracellular space] + (S)-lactate [extracellular space] <-> H+ [cytosol] + (S)-lactate [cytosol]
   Genes: g.28918.CDS.3162

73. mannose transport via ABC transporter (MANabc)
   ATP [cytosol] + H2O [cytosol] + D-Mannose [extracellular space] -> ADP [cytosol] + H+ [cytosol] + D-Mannose [cytosol] + phosphate [cytosol]

74. melibiose transport via ABC system (import) (MELIBabc)
   ATP [cytosol] + H2O [cytosol] + Melibiose [extracellular space] -> ADP [cytosol] + H+ [cytosol] + Melibiose [cytosol] + phosphate [cytosol]

75. L-methionine-S-oxide reductase, reversible (METSOXR1r)
   L-Methionine Sulfoxide + Reduced thioredoxin <-> H2O + L-methionine + Oxidized thioredoxin  (cytosol)
   Genes: g.28918.CDS.1171

76. L-methionine reversible transport via proton symport (METt2r)
   H+ [extracellular space] + L-methionine [extracellular space] <-> H+ [cytosol] + L-methionine [cytosol]

77. Menaquinone Secretion/ Uptake (Menaquinone 8) (MK8t)
   Menaquinone 8 [cytosol] <-> Menaquinone 8 [extracellular space]

78. manganese transport in via proton symport (MNt2)
   H+ [extracellular space] + Mn2+ [extracellular space] -> H+ [cytosol] + Mn2+ [cytosol]
   Genes: g.28918.CDS.2789

79. Nicotinic acid transport by proton symport reversible (NACt2r)
   H+ [cytosol] + Nicotinate [cytosol] <-> H+ [extracellular space] + Nicotinate [extracellular space]

80. Sodium Proton Antiporter (H:Na Is 1:1) (NAt3_1)
   H+ [extracellular space] + Sodium [cytosol] <-> H+ [cytosol] + Sodium [extracellular space]
   Genes: g.28918.CDS.2872 or g.28918.CDS.209 or (unknown gene and g.28918.CDS.209)

81. Nicotinamide transport by proton symport reversible (NCAMt2r)
   H+ [cytosol] + Nicotinamide [cytosol] <-> H+ [extracellular space] + Nicotinamide [extracellular space]

82. Transport of Ammonium ion (NH4tb)
   Ammonium [extracellular space] <-> Ammonium [cytosol]

83. O2 Transport (Diffusion) (O2t)
   O2 [extracellular space] <-> O2 [cytosol]
   Genes: unknown gene

84. Octadecanoate transport via proton symport (OCDCAt2)
   H+ [extracellular space] + octadecanoate (n-C18:0) [extracellular space] -> H+ [cytosol] + octadecanoate (n-C18:0) [cytosol]
   Genes: unknown gene

85. Fatty Acid Transport via Diffusion (OCDCEAtr)
   octadecenoate (n-C18:1) [extracellular space] <-> octadecenoate (n-C18:1) [cytosol]

86. Lead (Pb+2) ABC transporter (PBt)
   ATP [cytosol] + H2O [cytosol] + Lead [cytosol] -> ADP [cytosol] + H+ [cytosol] + Lead [extracellular space] + phosphate [cytosol]
   Genes: g.28918.CDS.393 or g.28918.CDS.2350

87. L-phenylalanine reversible transport via proton symport (PHEt2r)
   H+ [extracellular space] + L-phenylalanine [extracellular space] <-> H+ [cytosol] + L-phenylalanine [cytosol]
   Genes: unknown gene

88. phosphate transport via ABC system (PIabc), EC 3.6.3.27
   ATP [cytosol] + H2O [cytosol] + phosphate [extracellular space] -> ADP [cytosol] + H+ [cytosol] + 2 phosphate [cytosol]
   Genes: g.28918.CDS.3897 and g.28918.CDS.3605 and g.28918.CDS.3526 and g.28918.CDS.3753

89. Transport of Orthophosphate (PIt6b)
   H+ [extracellular space] + phosphate [extracellular space] <-> H+ [cytosol] + phosphate [cytosol]
   Genes: g.28918.CDS.3464

90. PIt7ir
   3 Sodium [extracellular space] + phosphate [extracellular space] -> 3 Sodium [cytosol] + phosphate [cytosol]
   Genes: g.28918.CDS.4384

91. Propionate transport via proton symport reversible (PPAt2r)
   H+ [cytosol] + propionate [cytosol] <-> H+ [extracellular space] + propionate [extracellular space]

92. Diphosphate export via proton symport (PPIt2e)
   H+ [cytosol] + Diphosphate [cytosol] -> H+ [extracellular space] + Diphosphate [extracellular space]
   Genes: g.28918.CDS.3464

93. Putrescine-ABC transport (PTRCabc), EC 3.6.3.31
   ATP [cytosol] + H2O [cytosol] + Putrescine [extracellular space] -> ADP [cytosol] + H+ [cytosol] + phosphate [cytosol] + Putrescine [cytosol]
   Genes: unknown genes and g.28918.CDS.3195 and g.28918.CDS.3366 and g.28918.CDS.3225 and g.28918.CDS.2980 and unknown gene

94. Pyridoxamine transport via ECF transporter (PYDAMabc)
   ATP [cytosol] + H2O [cytosol] + Pyridoxamine [extracellular space] -> ADP [cytosol] + H+ [cytosol] + phosphate [cytosol] + Pyridoxamine [cytosol]

95. Pyridoxine transport via ECF transporter (PYDXNabc)
   ATP [cytosol] + H2O [cytosol] + Pyridoxine [extracellular space] -> ADP [cytosol] + H+ [cytosol] + phosphate [cytosol] + Pyridoxine [cytosol]

96. Pyridoxal transport via ECF transporter (PYDXabc)
   ATP [cytosol] + H2O [cytosol] + Pyridoxal [extracellular space] -> ADP [cytosol] + H+ [cytosol] + phosphate [cytosol] + Pyridoxal [cytosol]

97. Ubiquinone-8 uptake via ABC transporter (Q8abc)
   ATP [cytosol] + H2O [cytosol] + Ubiquinone-8 [extracellular space] -> ADP [cytosol] + H+ [cytosol] + phosphate [cytosol] + Ubiquinone-8 [cytosol]

98. L-rhamnose transport via proton symport (RMNt2)
   H+ [extracellular space] + L-Rhamnose [extracellular space] <-> H+ [cytosol] + L-Rhamnose [cytosol]
   Genes: g.28918.CDS.13

99. L-serine reversible transport via proton symport (SERt2r)
   H+ [extracellular space] + L-serine [extracellular space] <-> H+ [cytosol] + L-serine [cytosol]

100. Siroheme transport via ABC system (SHEMEabc)
   ATP [cytosol] + H2O [cytosol] + Siroheme [extracellular space] -> ADP [cytosol] + H+ [cytosol] + phosphate [cytosol] + Siroheme [cytosol]

101. sulfate transport in via proton symport (SO4t2)
   H+ [extracellular space] + sulfate [extracellular space] <-> H+ [cytosol] + sulfate [cytosol]
   Genes: g.28918.CDS.2677 or g.28918.CDS.680

102. spermidine transport via ABC system (SPMDabc), EC 3.6.3.31
   ATP [cytosol] + H2O [cytosol] + Spermidine [extracellular space] -> ADP [cytosol] + H+ [cytosol] + phosphate [cytosol] + Spermidine [cytosol]
   Genes: unknown genes and g.28918.CDS.3195 and g.28918.CDS.2980 and g.28918.CDS.3225 and g.28918.CDS.3366 and unknown gene

103. succinate transport via proton symport (SUCCt2r)
   H+ [extracellular space] + Succinate [extracellular space] <-> H+ [cytosol] + Succinate [cytosol]

104. sucrose transport in via proton symport (SUCRt2)
   H+ [extracellular space] + Sucrose [extracellular space] -> H+ [cytosol] + Sucrose [cytosol]

105. Thymidine Transport in via Proton Symport Reversible (THMDt2r)
   H+ [extracellular space] + Thymidine [extracellular space] <-> H+ [cytosol] + Thymidine [cytosol]
   Genes: g.28918.CDS.1491

106. Thiamine Transport in via Proton Antiport (THMt3)
   H+ [cytosol] + Thiamin [extracellular space] <-> H+ [extracellular space] + Thiamin [cytosol]
   Genes: unknown gene

107. L-threonine reversible transport via proton symport (THRt2r)
   H+ [extracellular space] + L-threonine [extracellular space] <-> H+ [cytosol] + L-threonine [cytosol]

108. L-tryptophan reversible transport via proton symport (TRPt2r)
   H+ [extracellular space] + L-tryptophan [extracellular space] <-> H+ [cytosol] + L-tryptophan [cytosol]

109. Tetradecanoate transport via proton symport (TTDCAt2)
   H+ [extracellular space] + tetradecanoate (n-C14:0) [extracellular space] -> H+ [cytosol] + tetradecanoate (n-C14:0) [cytosol]
   Genes: unknown gene

110. uracil transport in via proton symport (URAt2)
   H+ [extracellular space] + uracil [extracellular space] -> H+ [cytosol] + uracil [cytosol]

111. Uridine Transport in via Proton Symport Reversible (URIt2r)
   H+ [extracellular space] + Uridine [extracellular space] <-> H+ [cytosol] + Uridine [cytosol]
   Genes: g.28918.CDS.1491

112. L-valine reversible transport via proton symport (VALt2r)
   H+ [extracellular space] + L-valine [extracellular space] <-> H+ [cytosol] + L-valine [cytosol]

113. D-xylose transport via ABC system (XYLabc)
   ATP [cytosol] + H2O [cytosol] + aldehydo-D-xylose [extracellular space] -> ADP [cytosol] + H+ [cytosol] + phosphate [cytosol] + aldehydo-D-xylose [cytosol]

114. D-Xylose Reversible Transport (XYLt)
   aldehydo-D-xylose [extracellular space] <-> aldehydo-D-xylose [cytosol]
   Genes: (g.28918.CDS.4192 or g.28918.CDS.3473) or (unknown gene and (g.28918.CDS.327 or g.28918.CDS.2054))

115. Major Facilitator(MFS) TCDB:2.A.1.14.6 (r2137)
   Chloride [extracellular space] <-> Chloride [cytosol]
   Genes: g.28918.CDS.3573

116. Copper transport via ABC system (Cuabc), EC 3.6.3.4
   ATP [cytosol] + Cu2+ [extracellular space] + H2O [cytosol] -> ADP [cytosol] + Cu2+ [cytosol] + H+ [cytosol] + phosphate [cytosol]
   Genes: g.28918.CDS.2350 or g.28918.CDS.393

117. Copper export via ATPase (Cut1), EC 3.6.3, 3.6.3.4
   ATP [cytosol] + Cu2+ [cytosol] + H2O [cytosol] -> ADP [cytosol] + Cu2+ [extracellular space] + H+ [cytosol] + phosphate [cytosol]
   Genes: g.28918.CDS.2350 or g.28918.CDS.393

118. magnesium transport via ABC system (MG2abc), EC 3.6.3.2
   ATP [cytosol] + H2O [cytosol] + magnesium [extracellular space] -> ADP [cytosol] + H+ [cytosol] + magnesium [cytosol] + phosphate [cytosol]
   Genes: unknown gene

119. magnesium transport in/out via permease (no H+) (MGt5)
   magnesium [cytosol] <-> magnesium [extracellular space]
   Genes: g.28918.CDS.1058 or (g.28918.CDS.1045 or g.28918.CDS.147)